output_orthofinder_from_CFT073 (PaulineGHG/aucomana): pyrimidine deoxyribonucleotides biosynthesis from CTP
Organism: an organism or community that the file does not name
3 reactions and 6 genes.

- CDP + a reduced thioredoxin → dCDP + an oxidized thioredoxin + H2O in the cytosol. Ribonucleoside-diphosphate reductase 1, encoded by (EC042_2874) or (EC042_2474) or (EC042_2873) or (EC042_2475).
- a 5,10-methylenetetrahydrofolate + dUMP → dTMP + a 7,8-dihydrofolate in the cytosol. Thymidylate synthase, encoded by EC042_3024.
- ATP + dTMP → ADP + dTDP in the cytosol. Thymidylate kinase, encoded by EC042_1168.

Genes: EC042_2874, EC042_2474, EC042_2873, EC042_2475, EC042_1168, EC042_3024